adenosine deoxyribonucleotides de novo biosynthesis in an organism or community that the file does not name
Subsystem of ecoli_k12_genome (kshitijtandon/fisabio-gapseq-workshop), a genome-scale metabolic model of an organism or community that the file does not name. It holds 17 reactions and 5 genes.

reaction | equation | compartment | EC | gene rule | PMID
rxn00107_c0: ATP:2'-deoxy-5-hydroxymethylcytidine-5'-diphosphate phosphotransferase | ATP + 2'-Deoxy-5-hydroxymethylcytidine-5'-diphosphate <-> ADP + 2'-Deoxy-5-hydroxymethylcytidine-5'-triphosphate | cytosol | 2.7.4.6 | NP_417013.1 | -
rxn00117_c0: ATP:UDP phosphotransferase | ATP + UDP <-> ADP + UTP | cytosol | 2.7.4.6 | NP_417013.1 | -
rxn00237_c0: ATP:GDP phosphotransferase | ATP + GDP <-> ADP + GTP | cytosol | 2.7.4.6 | NP_417013.1 | -
rxn00238_c0: ATP:nucleoside-diphosphate phosphotransferase | ATP + NDP <-> ADP + NTP | cytosol | 2.7.4.6 | NP_417013.1 | -
rxn00409_c0: ATP:CDP phosphotransferase | ATP + CDP <-> ADP + CTP | cytosol | 2.7.4.6 | NP_417013.1 | -
rxn00515_c0: ATP:IDP phosphotransferase | ATP + IDP <-> ADP + ITP | cytosol | 2.7.4.6 | NP_417013.1 | -
rxn01512_c0: ATP:dTDP phosphotransferase | ATP + dTDP <-> ADP + TTP | cytosol | 2.7.4.6 | NP_417013.1 | -
rxn02517_c0: ATP:dIDP phosphotransferase | ATP + dIDP <-> ADP + dITP | cytosol | 2.7.4.6 | NP_417013.1 | -
rxn00839_c0: ATP:dADP phosphotransferase | ATP + dADP <-> ADP + dATP | cytosol | 2.7.4.6 | NP_417013.1 | -
rxn01353_c0: ATP:dGDP phosphotransferase | ATP + dGDP <-> ADP + dGTP | cytosol | 2.7.4.6 | NP_417013.1 | -
rxn01673_c0: ATP:dCDP phosphotransferase | ATP + dCDP <-> ADP + dCTP | cytosol | 2.7.4.6 | NP_417013.1 | -
rxn01678_c0: ATP:dUDP phosphotransferase | ATP + dUDP <-> ADP + dUTP | cytosol | 2.7.4.6 | NP_417013.1 | -
rxn05231_c0: 2'-Deoxyadenosine 5'-diphosphate:oxidized-thioredoxin 2'-oxidoreductase | ADP + trdrd -> H2O + dADP + trdox | cytosol | 1.17.4.1 | (NP_416737.1 or NP_417161.1) and (NP_416738.1 or NP_417162.1) | -
rxn06641_c0: 2'-Deoxyribonucleoside diphosphate:oxidized-thioredoxin 2'-oxidoreductase | H2O + trdox + 2'-Deoxyribonucleoside diphosphate <-> trdrd + Ribonucleoside diphosphate | cytosol | 1.17.4.1 | (NP_416737.1 or NP_417161.1) and (NP_416738.1 or NP_417162.1) | -
rxn05233_c0: 2'-Deoxyguanosine 5'-diphosphate:oxidized-thioredoxin 2'-oxidoreductase | GDP + trdrd -> H2O + dGDP + trdox | cytosol | 1.17.4.1 | (NP_416737.1 or NP_417161.1) and (NP_416738.1 or NP_417162.1) | -
rxn06075_c0: 2'-Deoxyuridine 5'-diphosphate:oxidized-thioredoxin 2'-oxidoreductase | UDP + trdrd -> H2O + dUDP + trdox | cytosol | 1.17.4.1 | (NP_416737.1 or NP_417161.1) and (NP_416738.1 or NP_417162.1) | -
rxn06076_c0: 2'-Deoxycytidine diphosphate:oxidized-thioredoxin 2'-oxidoreductase | CDP + trdrd -> H2O + dCDP + trdox | cytosol | 1.17.4.1 | (NP_416737.1 or NP_417161.1) and (NP_416738.1 or NP_417162.1) | -

Genes: NP_417013.1, NP_416737.1, NP_417161.1, NP_416738.1, NP_417162.1